Lactobacillus plantarum strain Nizo2257 (Tjmoutinho/Lactobacillus): Glutathione metabolism
Organism: Lactiplantibacillus plantarum
5 reactions and 5 genes.
The model file names no subsystems; reactions are grouped by the subsystem or pathway that their identifiers have in BiGG, VMH, KEGG or MetaCyc, so a group may be only a fragment of its pathway.

1. L-cysteinylglycine dipeptidase (rxn00650_c), EC 3.4.11.1, 3.4.11.2, 3.4.11.23
   H2O + Cys-Gly ⇌ Glycine + L-Cysteine  (cytosol)
   Genes: 1590_._232_._peg_._1231 or 1590_._232_._peg_._1744

2. gamma-L-Glutamyl-L-cysteine:glycine ligase (ADP-forming) (rxn00351_c), EC 6.3.2.3
   ATP + Glycine + gamma-Glutamylcysteine → ADP + Phosphate + GSH + H+  (cytosol)
   Genes: 1590_._232_._peg_._235

3. Glutathione:hydrogen-peroxide oxidoreductase (rxn00205_c), EC 1.11.1.9
   H2O2 + 2 GSH → 2 H2O + Oxidized glutathione  (cytosol)
   Genes: 1590_._232_._peg_._1256 or 1590_._232_._peg_._1256

4. Thiosulfate:thiol sulfurtransferase (rxn06060_c), EC 2.8.1.3
   2 GSH + H2S2O3 ⇌ H+ + Sulfite + Oxidized glutathione + H2S  (cytosol)
   Genes: 1590_._232_._peg_._729

5. L-Glutamate:L-cysteine gamma-ligase (ADP-forming) (rxn00646_c), EC 6.3.2.2
   ATP + L-Glutamate + L-Cysteine → ADP + Phosphate + H+ + gamma-Glutamylcysteine  (cytosol)
   Genes: 1590_._232_._peg_._235

Genes: 1590_._232_._peg_._235, 1590_._232_._peg_._1231, 1590_._232_._peg_._1744, 1590_._232_._peg_._1256, 1590_._232_._peg_._729